One subsystem of Parageobacillus_toebii_MAG_02_testmultiplegenomes (TheMEMOLab/SalmonMicrobialGenomeAtlas_SMGA), a genome-scale metabolic model of Parageobacillus toebii: 32 reactions and 35 genes.

reaction | equation | compartment | EC | gene rule | PMID
(R)-2,3-Dihydroxy-3-methylpentanoate:NADP+ oxidoreductase | (R)-2,3-Dihydroxy-3-methylpentanoate + NADP+ <-> (R)-3-Hydroxy-3-methyl-2-oxopentanoate + H+ + NADPH | cytosol | - | Parageobacillus_toebii_MAG_02__testmultiplegenomes.RAST.CDS.798 | -
(S)-2-methylbutanoyl-CoA:oxygen 2,3-oxidoreductase | 2 2-methylbutanoyl-CoA(4-) + O2 -> 2 2-methylcrotonoyl-CoA(4-) + 2 H2O | cytosol | 1.3.99.2 | Parageobacillus_toebii_MAG_02__testmultiplegenomes.RAST.CDS.1353 | -
3-Methylbutanoyl-CoA:(acceptor) 2,3-oxidoreductase | FAD + Isovaleryl-CoA <-> 3-methylbut-2-enoyl-CoA(4-) + FADH2 | cytosol | - | Parageobacillus_toebii_MAG_02__testmultiplegenomes.RAST.CDS.2547 | -
Methylcrotonyl-CoA carboxylase | 3-methylbut-2-enoyl-CoA(4-) + ATP + Bicarbonate <-> trans-3-methylglutaconyl-CoA(5-) + ADP + H+ + phosphate | cytosol | - | Parageobacillus_toebii_MAG_02__testmultiplegenomes.RAST.CDS.3174 | -
(S)-3-Hydroxy-3-methylglutaryl-CoA hydro-lyase | Hydroxymethylglutaryl-CoA <-> trans-3-methylglutaconyl-CoA(5-) + H2O | cytosol | - | Parageobacillus_toebii_MAG_02__testmultiplegenomes.RAST.CDS.3175 | -
acyl-CoA dehydrogenase (Isobutiryl-CoA) | 2 isobutyryl-CoA(4-) + O2 -> 2 2-Methylprop-2-enoyl-CoA + 2 H2O | cytosol | 1.3.99.2 | Parageobacillus_toebii_MAG_02__testmultiplegenomes.RAST.CDS.1353 | -
dihydroxy-acid dehydratase (2,3-dihydroxy-3-methylbutanoate) | (R)-2,3-Dihydroxy-3-methylbutanoate -> 3-methyl-2-oxobutanoate + H2O | cytosol | 4.2.1.9 | Parageobacillus_toebii_MAG_02__testmultiplegenomes.RAST.CDS.879 or Parageobacillus_toebii_MAG_02__testmultiplegenomes.RAST.CDS.317 | -
Branched-chain alpha-keto acid dehydrogenase, E1 component, beta subunit (EC 1.2.4.4) | 3-methyl-2-oxobutanoate + H+ + Thiamine diphosphate -> 2-Methyl-1-hydroxypropyl-TPP + CO2 | cytosol | - | (Parageobacillus_toebii_MAG_02__testmultiplegenomes.RAST.CDS.1907 or Parageobacillus_toebii_MAG_02__testmultiplegenomes.RAST.CDS.213) and (Parageobacillus_toebii_MAG_02__testmultiplegenomes.RAST.CDS.1908 or Parageobacillus_toebii_MAG_02__testmultiplegenomes.RAST.CDS.212) | -
LPAMMPT | 2-Methyl-1-hydroxypropyl-TPP + lipoamide <-> S-(2-Methylpropanoyl)-dihydrolipoamide + Thiamine diphosphate | cytosol | - | (Parageobacillus_toebii_MAG_02__testmultiplegenomes.RAST.CDS.212 or Parageobacillus_toebii_MAG_02__testmultiplegenomes.RAST.CDS.1908) and (Parageobacillus_toebii_MAG_02__testmultiplegenomes.RAST.CDS.213 or Parageobacillus_toebii_MAG_02__testmultiplegenomes.RAST.CDS.1907) | -
2-methylpropanoyl-coa[c]:enzyme N6-(dihydrolipoyl)lysine | dihydrolipoamide + isobutyryl-CoA(4-) <-> S-(2-Methylpropanoyl)-dihydrolipoamide + CoA | cytosol | - | Parageobacillus_toebii_MAG_02__testmultiplegenomes.RAST.CDS.1909 | -
3 methyl 2 oxopentanoate decarboxylase | 3-methyl-2-oxopentanoate + H+ + Thiamine diphosphate -> 2-Methyl-1-hydroxybutyl-TPP + CO2 | cytosol | - | (Parageobacillus_toebii_MAG_02__testmultiplegenomes.RAST.CDS.1908 or Parageobacillus_toebii_MAG_02__testmultiplegenomes.RAST.CDS.212) and (Parageobacillus_toebii_MAG_02__testmultiplegenomes.RAST.CDS.1907 or Parageobacillus_toebii_MAG_02__testmultiplegenomes.RAST.CDS.213) | -
4-methyl-2-oxopentanoate decarboxylase | 4-methyl-2-oxopentanoate + H+ + Thiamine diphosphate -> 3-Methyl-1-hydroxybutyl-TPP + CO2 | cytosol | - | (Parageobacillus_toebii_MAG_02__testmultiplegenomes.RAST.CDS.1907 or Parageobacillus_toebii_MAG_02__testmultiplegenomes.RAST.CDS.213) and (Parageobacillus_toebii_MAG_02__testmultiplegenomes.RAST.CDS.1908 or Parageobacillus_toebii_MAG_02__testmultiplegenomes.RAST.CDS.212) | -
(S)-2-Aceto-2-hydroxybutanoate pyruvate-lyase (carboxylating) | 2-Oxobutanoate + Hydroxy ethyl Thiamin diphosphate <-> (S)-2-Aceto-2-hydroxybutanoate + Thiamine diphosphate | cytosol | - | Parageobacillus_toebii_MAG_02__testmultiplegenomes.RAST.CDS.799 and Parageobacillus_toebii_MAG_02__testmultiplegenomes.RAST.CDS.800 | -
pyruvatethiamin diphosphate acetaldehydetransferase | H+ + Pyruvate + Thiamine diphosphate -> CO2 + Hydroxy ethyl Thiamin diphosphate | cytosol | - | (Parageobacillus_toebii_MAG_02__testmultiplegenomes.RAST.CDS.799 and Parageobacillus_toebii_MAG_02__testmultiplegenomes.RAST.CDS.800) or (Parageobacillus_toebii_MAG_02__testmultiplegenomes.RAST.CDS.2942 and Parageobacillus_toebii_MAG_02__testmultiplegenomes.RAST.CDS.2943) | -
Lipoamide synthase | S-Acetyldihydrolipoamide + Thiamine diphosphate -> Hydroxy ethyl Thiamin diphosphate + lipoamide | cytosol | - | Parageobacillus_toebii_MAG_02__testmultiplegenomes.RAST.CDS.2942 and Parageobacillus_toebii_MAG_02__testmultiplegenomes.RAST.CDS.2943 | -
3-methyl-2-oxobutanoate synthase | 3-Carboxy-3-hydroxy-4-methylpentanoate + CoA + H+ <-> 3-methyl-2-oxobutanoate + Acetyl-CoA + H2O | cytosol | - | Parageobacillus_toebii_MAG_02__testmultiplegenomes.RAST.CDS.3265 or Parageobacillus_toebii_MAG_02__testmultiplegenomes.RAST.CDS.797 | -
Valine dehydrogenase (NAD+) | H2O + NAD+ + L-valine <-> 3-methyl-2-oxobutanoate + H+ + NADH + Ammonium | cytosol | - | Parageobacillus_toebii_MAG_02__testmultiplegenomes.RAST.CDS.1904 or Parageobacillus_toebii_MAG_02__testmultiplegenomes.RAST.CDS.2587 or Parageobacillus_toebii_MAG_02__testmultiplegenomes.RAST.CDS.214 | -
Valine Transaminase | 2-Oxoglutarate + L-valine <-> 3-methyl-2-oxobutanoate + L-glutamate | cytosol | 2.6.1.42, 2.6.1.6 | Parageobacillus_toebii_MAG_02__testmultiplegenomes.RAST.CDS.801 or Parageobacillus_toebii_MAG_02__testmultiplegenomes.RAST.CDS.2609 | -
Isoleucine Transaminase | 2-Oxoglutarate + L-isoleucine <-> 3-methyl-2-oxopentanoate + L-glutamate | cytosol | 2.6.1.42 | Parageobacillus_toebii_MAG_02__testmultiplegenomes.RAST.CDS.2609 or Parageobacillus_toebii_MAG_02__testmultiplegenomes.RAST.CDS.801 | -
Leucine Transaminase | 2-Oxoglutarate + L-leucine <-> 4-methyl-2-oxopentanoate + L-glutamate | cytosol | 2.6.1.42, 2.6.1.6, 2.6.1.67 | Parageobacillus_toebii_MAG_02__testmultiplegenomes.RAST.CDS.2609 or Parageobacillus_toebii_MAG_02__testmultiplegenomes.RAST.CDS.801 | -
Dihydroxy-acid dehydratase (2,3-dihydroxy-3-methylpentanoate) | (R)-2,3-Dihydroxy-3-methylpentanoate -> 3-methyl-2-oxopentanoate + H2O | cytosol | 4.2.1.9 | Parageobacillus_toebii_MAG_02__testmultiplegenomes.RAST.CDS.317 or Parageobacillus_toebii_MAG_02__testmultiplegenomes.RAST.CDS.879 | -
3 hydroxyisobutyrate dehydrogenase | 3-hydroxy-2-methylpropanoate + NAD+ -> 2-methyl-3-oxopropanoate + H+ + NADH | cytosol | - | Parageobacillus_toebii_MAG_02__testmultiplegenomes.RAST.CDS.1542 or Parageobacillus_toebii_MAG_02__testmultiplegenomes.RAST.CDS.1949 or Parageobacillus_toebii_MAG_02__testmultiplegenomes.RAST.CDS.2994 or Parageobacillus_toebii_MAG_02__testmultiplegenomes.RAST.CDS.603 | -
(2R,3S)-3-methylmalate:NAD+ oxidoreductase | D-erythro-3-Methylmalate + NAD+ -> 2-Oxobutanoate + CO2 + NADH | cytosol | - | Parageobacillus_toebii_MAG_02__testmultiplegenomes.RAST.CDS.3264 | -
3-isopropylmalate dehydrogenase (EC 1.1.1.85) | 3-Carboxy-2-hydroxy-4-methylpentanoate + NAD+ <-> 3-Carboxy-4-methyl-2-oxopentanoate + H+ + NADH | cytosol | - | Parageobacillus_toebii_MAG_02__testmultiplegenomes.RAST.CDS.3264 | -
3-isopropylmalate dehydratase | 3-Carboxy-2-hydroxy-4-methylpentanoate <-> 2-Isopropylmaleate + H2O | cytosol | 4.2.1.33 | Parageobacillus_toebii_MAG_02__testmultiplegenomes.RAST.CDS.3262 or (Parageobacillus_toebii_MAG_02__testmultiplegenomes.RAST.CDS.3262 and Parageobacillus_toebii_MAG_02__testmultiplegenomes.RAST.CDS.3263) or Parageobacillus_toebii_MAG_02__testmultiplegenomes.RAST.CDS.3263 | -
2-isopropylmalate hydratase | 2-Isopropylmaleate + H2O <-> 3-Carboxy-3-hydroxy-4-methylpentanoate | cytosol | 4.2.1.33 | Parageobacillus_toebii_MAG_02__testmultiplegenomes.RAST.CDS.3262 or (Parageobacillus_toebii_MAG_02__testmultiplegenomes.RAST.CDS.3262 and Parageobacillus_toebii_MAG_02__testmultiplegenomes.RAST.CDS.3263) or Parageobacillus_toebii_MAG_02__testmultiplegenomes.RAST.CDS.3263 | -
ketol-acid reductoisomerase (2,3-dihydroxy-3-methylbutanoate) | (R)-2,3-Dihydroxy-3-methylbutanoate + NADP+ <-> (S)-2-Acetolactate + H+ + NADPH | cytosol | 1.1.1.383, 1.1.1.86 | Parageobacillus_toebii_MAG_02__testmultiplegenomes.RAST.CDS.798 | -
ketol-acid reductoisomerase (2,3-dihydroxy-3-methylbutanoate) | (R)-2,3-Dihydroxy-3-methylbutanoate + NADP+ <-> 2-Oxo-3-hydroxyisovalerate + H+ + NADPH | cytosol | - | Parageobacillus_toebii_MAG_02__testmultiplegenomes.RAST.CDS.798 | -
L-leucine:NAD+ oxidoreductase(deaminating) irreversible | H2O + L-leucine + NAD+ -> 4-methyl-2-oxopentanoate + H+ + NADH + Ammonium | cytosol | - | Parageobacillus_toebii_MAG_02__testmultiplegenomes.RAST.CDS.1904 or Parageobacillus_toebii_MAG_02__testmultiplegenomes.RAST.CDS.2587 or Parageobacillus_toebii_MAG_02__testmultiplegenomes.RAST.CDS.214 | -
ile-L[c]:nad[c]+ oxidoreductase(deaminating) irreversible | H2O + L-isoleucine + NAD+ -> 3-methyl-2-oxopentanoate + H+ + NADH + Ammonium | cytosol | - | Parageobacillus_toebii_MAG_02__testmultiplegenomes.RAST.CDS.1904 or Parageobacillus_toebii_MAG_02__testmultiplegenomes.RAST.CDS.214 or Parageobacillus_toebii_MAG_02__testmultiplegenomes.RAST.CDS.2587 | -
2-Methylacetyl-CoA thiolase | 2-methylacetoacetyl-CoA(4-) + CoA -> Acetyl-CoA + Propanoyl-CoA | cytosol | 2.3.1.16, 2.3.1.9 | (Parageobacillus_toebii_MAG_02__testmultiplegenomes.RAST.CDS.1349 or Parageobacillus_toebii_MAG_02__testmultiplegenomes.RAST.CDS.1948 or Parageobacillus_toebii_MAG_02__testmultiplegenomes.RAST.CDS.2995) or Parageobacillus_toebii_MAG_02__testmultiplegenomes.RAST.CDS.947 | -
Methylmalonyl Coenzyme A Decarboxylase | H+ + (S)-methylmalonyl-CoA(5-) -> CO2 + Propanoyl-CoA | cytosol | 4.1.1.41, 4.1.1.9 | Parageobacillus_toebii_MAG_02__testmultiplegenomes.RAST.CDS.2458 | -

Genes: Parageobacillus_toebii_MAG_02__testmultiplegenomes.RAST.CDS.798, Parageobacillus_toebii_MAG_02__testmultiplegenomes.RAST.CDS.1907, Parageobacillus_toebii_MAG_02__testmultiplegenomes.RAST.CDS.213, Parageobacillus_toebii_MAG_02__testmultiplegenomes.RAST.CDS.1908, Parageobacillus_toebii_MAG_02__testmultiplegenomes.RAST.CDS.212, Parageobacillus_toebii_MAG_02__testmultiplegenomes.RAST.CDS.3265, Parageobacillus_toebii_MAG_02__testmultiplegenomes.RAST.CDS.797, Parageobacillus_toebii_MAG_02__testmultiplegenomes.RAST.CDS.799, Parageobacillus_toebii_MAG_02__testmultiplegenomes.RAST.CDS.800, Parageobacillus_toebii_MAG_02__testmultiplegenomes.RAST.CDS.2942, Parageobacillus_toebii_MAG_02__testmultiplegenomes.RAST.CDS.2943, Parageobacillus_toebii_MAG_02__testmultiplegenomes.RAST.CDS.1353, Parageobacillus_toebii_MAG_02__testmultiplegenomes.RAST.CDS.2547, Parageobacillus_toebii_MAG_02__testmultiplegenomes.RAST.CDS.879, Parageobacillus_toebii_MAG_02__testmultiplegenomes.RAST.CDS.317, Parageobacillus_toebii_MAG_02__testmultiplegenomes.RAST.CDS.1909, Parageobacillus_toebii_MAG_02__testmultiplegenomes.RAST.CDS.1542, Parageobacillus_toebii_MAG_02__testmultiplegenomes.RAST.CDS.1949, Parageobacillus_toebii_MAG_02__testmultiplegenomes.RAST.CDS.2994, Parageobacillus_toebii_MAG_02__testmultiplegenomes.RAST.CDS.603, Parageobacillus_toebii_MAG_02__testmultiplegenomes.RAST.CDS.2609, Parageobacillus_toebii_MAG_02__testmultiplegenomes.RAST.CDS.801, Parageobacillus_toebii_MAG_02__testmultiplegenomes.RAST.CDS.3264, Parageobacillus_toebii_MAG_02__testmultiplegenomes.RAST.CDS.3262, Parageobacillus_toebii_MAG_02__testmultiplegenomes.RAST.CDS.3263, Parageobacillus_toebii_MAG_02__testmultiplegenomes.RAST.CDS.1904, Parageobacillus_toebii_MAG_02__testmultiplegenomes.RAST.CDS.2587, Parageobacillus_toebii_MAG_02__testmultiplegenomes.RAST.CDS.214, Parageobacillus_toebii_MAG_02__testmultiplegenomes.RAST.CDS.1349, Parageobacillus_toebii_MAG_02__testmultiplegenomes.RAST.CDS.1948, Parageobacillus_toebii_MAG_02__testmultiplegenomes.RAST.CDS.2995, Parageobacillus_toebii_MAG_02__testmultiplegenomes.RAST.CDS.947, Parageobacillus_toebii_MAG_02__testmultiplegenomes.RAST.CDS.3174, Parageobacillus_toebii_MAG_02__testmultiplegenomes.RAST.CDS.3175, Parageobacillus_toebii_MAG_02__testmultiplegenomes.RAST.CDS.2458

Subsystem: Valine, leucine, and isoleucine metabolism